# Sulfur cycle - Methylobacterium sp. AMS5
KEGG pathway meta01320
Organism: Methylobacterium sp. AMS5 (Prokaryotes > Bacteria > Alphaproteobacteria > Methylobacterium)
The steps and any description are KEGG's general ones. This genome's genes are matched to them by orthology.
Class: Pathway map

[Assimilatory sulfate reduction, sulfate => H2S (module M00176, complete in this genome)]
Step 1: Sulfate => Adenylyl sulfate. ATP + Sulfate <=> Diphosphate + Adenylyl sulfate (R00529, EC 2.7.7.4). Catalysed by sulfate adenylyltransferase subunit 1: Y590_10730; sulfate adenylyltransferase subunit 2: Y590_10735.
Step 2: Adenylyl sulfate => 3'-Phosphoadenylyl sulfate. ATP + Adenylyl sulfate <=> ADP + 3'-Phosphoadenylyl sulfate (R00509, EC 2.7.1.25). Catalysed by adenylylsulfate kinase: Y590_13570.
Step 3: 3'-Phosphoadenylyl sulfate => Sulfite. Thioredoxin + 3'-Phosphoadenylyl sulfate <=> Thioredoxin disulfide + Sulfite + Adenosine 3',5'-bisphosphate (R02021, EC 1.8.4.8). Catalysed by phosphoadenosine phosphosulfate reductase: Y590_10740.
Step 4: Sulfite => Hydrogen sulfide. Hydrogen sulfide + 3 NADP+ + 3 H2O <=> Sulfite + 3 NADPH + 3 H+ (R00858, EC 1.8.1.2). Catalysed by sulfite reductase (NADPH) flavoprotein alpha-component: Y590_10750, Y590_22900; sulfite reductase (NADPH) hemoprotein beta-component: Y590_10755.

[Further reactions]
Thiosulfate => Sulfate. Thiosulfate + 5 H2O + 8 Ferricytochrome c <=> 2 Sulfate + 8 Ferrocytochrome c + 10 H+ (R10151). Catalysed by sulfane dehydrogenase subunit SoxC: Y590_17325; sulfur-oxidizing protein SoxY: Y590_08480; S-disulfanyl-L-cysteine oxidoreductase SoxD: Y590_17320.
Hydrogen sulfide => L-Cysteine. O-Acetyl-L-serine + Hydrogen sulfide <=> L-Cysteine + Acetate (R00897, EC 2.5.1.47). Catalysed by cysteine synthase: Y590_03875, Y590_06440.

[Modules complete in this genome]
Cysteine biosynthesis, serine => cysteine (M00021)
Assimilatory sulfate reduction, sulfate => H2S (M00176)
